One subsystem of Bifidobacterium angulatum DSM 20098 (cgj-tang/MAMBO_MCMC_run), a genome-scale metabolic model of Bifidobacterium angulatum DSM 20098 = JCM 7096: 3 reactions and 5 genes.
The model file names no subsystems; reactions are grouped by the subsystem or pathway that their identifiers have in BiGG, VMH, KEGG or MetaCyc, so a group may be only a fragment of its pathway.

1. L-aspartate oxidase, EC 1.4.3.16
   L-aspartate(1-) + FMN => Reduced FMN + proton + Iminoaspartate  (cytosol)
   Genes: 518635.5.peg.717

2. NAD synthase (glutamine-hydrolysing), EC 6.3.5.1
   ATP + Deamino-NAD+ + L-glutamine + Water => AMP + L-glutamate(1-) + proton + Nicotinamide adenine dinucleotide + Diphosphate  (cytosol)
   Genes: 0000000.0.peg.806

3. NAD(P) transhydrogenase (B-specific), EC 1.6.1.1
   Nicotinamide adenine dinucleotide + Nicotinamide adenine dinucleotide phosphate - reduced <=> Nicotinamide adenine dinucleotide - reduced + Nicotinamide adenine dinucleotide phosphate  (cytosol)
   Genes: 0000000.0.peg.903 and 0000000.0.peg.904 and 0000000.0.peg.905

Genes: 518635.5.peg.717, 0000000.0.peg.806, 0000000.0.peg.903, 0000000.0.peg.904, 0000000.0.peg.905

Subsystem: NAD Metabolism